AGORA2 Escherichia coli MP021552 12: Peptide metabolism
Organism: Escherichia coli MP021552 12
18 reactions and 10 genes.

reaction | equation | compartment | EC | gene rule | PMID
ALAASP1c: Hydrolysis of L-alanyl-L-aspartate | L-alanyl-L-aspartate + Water <-> L-alanine + L-aspartate | cytosol | 3.4.11.23 | (ECMP02155212_RS24735 or WP_001018194.1) or ECMP02155212_RS03210 or (ECMP02155212_RS12715 or ECMP02155212_RS0126850) or ECMP02155212_RS19945 or ECMP02155212_RS24365 or ECMP02155212_RS20535 or ECMP02155212_RS12045 or (ECMP02155212_RS24185 or ECMP02155212_RS20535) | -
ALAGLN1c: Hydrolysis of L-alanyl-L-glutamine | L-alanyl-L-glutamine + Water <-> L-alanine + L-glutamine | cytosol | 3.4.11.23 | (WP_001018194.1 or ECMP02155212_RS24735) or ECMP02155212_RS03210 or (ECMP02155212_RS12715 or ECMP02155212_RS0126850) or ECMP02155212_RS19945 or ECMP02155212_RS24365 or ECMP02155212_RS20535 or ECMP02155212_RS12045 or (ECMP02155212_RS20535 or ECMP02155212_RS24185) | -
ALAGLU1c: Hydrolysis of L-alanyl-L-glutamate | L-alanyl-L-glutamate + Water <-> L-alanine + L-glutamate | cytosol | 3.4.11.23 | (ECMP02155212_RS24735 or WP_001018194.1) or ECMP02155212_RS03210 or (ECMP02155212_RS12715 or ECMP02155212_RS0126850) or ECMP02155212_RS19945 or ECMP02155212_RS24365 or ECMP02155212_RS20535 or ECMP02155212_RS12045 or (ECMP02155212_RS20535 or ECMP02155212_RS24185) | -
ALAGLY1c: Hydrolysis of L-alanylglycine | L-alanylglycine + Water <-> L-alanine + Glycine | cytosol | 3.4.11.23 | (WP_001018194.1 or ECMP02155212_RS24735) or ECMP02155212_RS03210 or (ECMP02155212_RS0126850 or ECMP02155212_RS12715) or ECMP02155212_RS19945 or ECMP02155212_RS24365 or ECMP02155212_RS20535 or ECMP02155212_RS12045 or (ECMP02155212_RS24185 or ECMP02155212_RS20535) | -
ALAHIS1c: Hydrolysis of L-alanyl-L-histidine | L-alanyl-L-histidine + Water <-> L-alanine + L-histidine | cytosol | 3.4.11.23 | (ECMP02155212_RS24735 or WP_001018194.1) or ECMP02155212_RS03210 or (ECMP02155212_RS0126850 or ECMP02155212_RS12715) or ECMP02155212_RS19945 or ECMP02155212_RS24365 or ECMP02155212_RS20535 or ECMP02155212_RS12045 or (ECMP02155212_RS20535 or ECMP02155212_RS24185) | -
ALALEU1c: Hydrolysis of L-alanyl-L-leucine | L-alanyl-L-leucine + Water <-> L-alanine + L-leucine | cytosol | 3.4.11.23 | (ECMP02155212_RS24735 or WP_001018194.1) or ECMP02155212_RS03210 or (ECMP02155212_RS0126850 or ECMP02155212_RS12715) or ECMP02155212_RS19945 or ECMP02155212_RS24365 or ECMP02155212_RS20535 or ECMP02155212_RS12045 or (ECMP02155212_RS24185 or ECMP02155212_RS20535) | -
ALATHR1c: Hydrolysis of L-alanyl-L-threonine | L-alanyl-L-threonine + Water <-> L-alanine + L-threonine | cytosol | 3.4.11.23 | (WP_001018194.1 or ECMP02155212_RS24735) or ECMP02155212_RS03210 or (ECMP02155212_RS0126850 or ECMP02155212_RS12715) or ECMP02155212_RS19945 or ECMP02155212_RS24365 or ECMP02155212_RS20535 or ECMP02155212_RS12045 or (ECMP02155212_RS20535 or ECMP02155212_RS24185) | -
METALA1c: Hydrolysis of L-methionyl-L-alanine | Water + L-methionyl-L-alanine <-> L-alanine + L-methionine | cytosol | 3.4.11.23 | (WP_001018194.1 or ECMP02155212_RS24735) or ECMP02155212_RS03210 or (ECMP02155212_RS0126850 or ECMP02155212_RS12715) or ECMP02155212_RS19945 or ECMP02155212_RS24365 or ECMP02155212_RS20535 or ECMP02155212_RS12045 or (ECMP02155212_RS20535 or ECMP02155212_RS24185) | -
GLYMET1c: Hydrolysis of Glycyl-L-methionine | Glycyl-L-methionine + Water <-> Glycine + L-methionine | cytosol | 3.4.11.23 | (ECMP02155212_RS24735 or WP_001018194.1) or ECMP02155212_RS03210 or (ECMP02155212_RS12715 or ECMP02155212_RS0126850) or ECMP02155212_RS19945 or ECMP02155212_RS24365 or ECMP02155212_RS20535 or ECMP02155212_RS12045 or (ECMP02155212_RS20535 or ECMP02155212_RS24185) | -
GLYASN1c: Hydrolysis of Glycyl-L-asparagine | Glycyl-L-asparagine + Water <-> L-asparagine + Glycine | cytosol | 3.4.11.23 | (WP_001018194.1 or ECMP02155212_RS24735) or ECMP02155212_RS03210 or (ECMP02155212_RS0126850 or ECMP02155212_RS12715) or ECMP02155212_RS19945 or ECMP02155212_RS24365 or ECMP02155212_RS20535 or ECMP02155212_RS12045 or (ECMP02155212_RS24185 or ECMP02155212_RS20535) | -
GLYASP1c: Hydrolysis of Glycyl-L-aspartate | Glycyl-L-aspartate + Water <-> L-aspartate + Glycine | cytosol | 3.4.11.23 | (WP_001018194.1 or ECMP02155212_RS24735) or ECMP02155212_RS03210 or (ECMP02155212_RS0126850 or ECMP02155212_RS12715) or ECMP02155212_RS19945 or ECMP02155212_RS24365 or ECMP02155212_RS20535 or ECMP02155212_RS12045 or (ECMP02155212_RS24185 or ECMP02155212_RS20535) | -
GLYGLN1c: Hydrolysis of Glycyl-L-glutamine | Glycyl-L-glutamine + Water <-> L-glutamine + Glycine | cytosol | 3.4.11.23 | (WP_001018194.1 or ECMP02155212_RS24735) or ECMP02155212_RS03210 or (ECMP02155212_RS12715 or ECMP02155212_RS0126850) or ECMP02155212_RS19945 or ECMP02155212_RS24365 or ECMP02155212_RS20535 or ECMP02155212_RS12045 or (ECMP02155212_RS24185 or ECMP02155212_RS20535) | -
GLYGLU1c: Hydrolysis of Glycyl-L-glutamate | Glycyl-L-glutamate + Water <-> L-glutamate + Glycine | cytosol | 3.4.11.23 | (WP_001018194.1 or ECMP02155212_RS24735) or ECMP02155212_RS03210 or (ECMP02155212_RS0126850 or ECMP02155212_RS12715) or ECMP02155212_RS19945 or ECMP02155212_RS24365 or ECMP02155212_RS20535 or ECMP02155212_RS12045 or (ECMP02155212_RS20535 or ECMP02155212_RS24185) | -
GLYLEUHYDROc: Hydrolysis of Glycylleucine | Glycylleucine + Water <-> Glycine + L-leucine | cytosol | 3.4.11.2 | (ECMP02155212_RS24735 or WP_001018194.1) or ECMP02155212_RS03210 or (ECMP02155212_RS0126850 or ECMP02155212_RS12715) or ECMP02155212_RS19945 or ECMP02155212_RS24365 or ECMP02155212_RS20535 or ECMP02155212_RS12045 or (ECMP02155212_RS20535 or ECMP02155212_RS24185) | -
GLYPHEHYc: Hydrolysis of Glycylphenylalanine | Glycylphenylalanine + Water <-> Glycine + L-phenylalanine | cytosol | 3.4.11.2 | (ECMP02155212_RS24735 or WP_001018194.1) or ECMP02155212_RS03210 or (ECMP02155212_RS12715 or ECMP02155212_RS0126850) or ECMP02155212_RS19945 or ECMP02155212_RS24365 or ECMP02155212_RS20535 or ECMP02155212_RS12045 or (ECMP02155212_RS24185 or ECMP02155212_RS20535) | -
GLYPROPRO1c: Hydrolysis of Prolylglycine | Glycylproline + Water <-> Glycine + L-proline | cytosol | 3.4.13.18 | (WP_001018194.1 or ECMP02155212_RS24735) or ECMP02155212_RS03210 or (ECMP02155212_RS0126850 or ECMP02155212_RS12715) or ECMP02155212_RS19945 or ECMP02155212_RS24365 or ECMP02155212_RS20535 or ECMP02155212_RS12045 or (ECMP02155212_RS20535 or ECMP02155212_RS24185) | -
GLYTYR1c: Hydrolysis of Glycyl-L-tyrosine | Glycyl-L-tyrosine + Water <-> Glycine + L-tyrosine | cytosol | 3.4.11.23 | (WP_001018194.1 or ECMP02155212_RS24735) or ECMP02155212_RS03210 or (ECMP02155212_RS12715 or ECMP02155212_RS0126850) or ECMP02155212_RS19945 or ECMP02155212_RS24365 or ECMP02155212_RS20535 or ECMP02155212_RS12045 or (ECMP02155212_RS20535 or ECMP02155212_RS24185) | -
AMPTASEGC: Gly-Cys aminopeptidase | Gly-Cys + Water -> L-cysteine + Glycine | cytosol | - | (WP_001018194.1 or ECMP02155212_RS24735) or ECMP02155212_RS03210 or (ECMP02155212_RS12715 or ECMP02155212_RS0126850) or ECMP02155212_RS19945 or ECMP02155212_RS24365 or ECMP02155212_RS20535 or ECMP02155212_RS12045 or (ECMP02155212_RS20535 or ECMP02155212_RS24185) | -

Genes: ECMP02155212_RS24735, WP_001018194.1, ECMP02155212_RS03210, ECMP02155212_RS12715, ECMP02155212_RS0126850, ECMP02155212_RS19945, ECMP02155212_RS24365, ECMP02155212_RS20535, ECMP02155212_RS12045, ECMP02155212_RS24185